Cardiolipin Biosynthesis CL(i-13:0/i-14:0/i-18:0/i-17:0) (SMP0057766, PW058691)

Organism: Homo sapiens
Category: Disease

Description
Cardiolipin (CL) is an important component of the inner mitochondrial membrane where it constitutes about 20% of the total lipid composition. It is essential for the optimal function of numerous enzymes that are involved in mitochondrial energy metabolism. (Wikipedia) Cardiolipin biosynthesis occurs mainly in the mitochondria, but there also exists an alternative synthesis route for CDP-diacylglycerol that takes place in the endoplasmic reticulum. This second route may supplement this pathway. All membrane-localized enzymes are coloured dark green in the image. First, dihydroxyacetone phosphate (or glycerone phosphate) from glycolysis is used by the cytosolic enzyme glycerol-3-phosphate dehydrogenase [NAD(+)] to synthesize sn-glycerol 3-phosphate. Second, the mitochondrial outer membrane enzyme glycerol-3-phosphate acyltransferase esterifies an acyl-group to the sn-1 position of sn-glycerol 3-phosphate to form 1-acyl-sn-glycerol 3-phosphate (lysophosphatidic acid or LPA). Third, the enzyme 1-acyl-sn-glycerol-3-phosphate acyltransferase converts LPA into phosphatidic acid (PA or 1,2-diacyl-sn-glycerol 3-phosphate) by esterifying an acyl-group to the sn-2 position of the glycerol backbone. PA is then transferred to the inner mitochondrial membrane to continue cardiolipin synthesis. Fourth, magnesium-dependent phosphatidate cytidylyltransferase catalyzes the conversion of PA into CDP-diacylglycerol. Fifth, CDP-diacylglycerol--glycerol-3-phosphate 3-phosphatidyltransferase synthesizes phosphatidylglycerophosphate (PGP). Sixth, phosphatidylglycerophosphatase and protein-tyrosine phosphatase dephosphorylates PGP to form phosphatidylglycerol (PG). Last, cardiolipin synthase catalyzes the synthesis of cardiolipin by transferring a phosphatidyl group from a second CDP-diacylglycerol to PG. It requires a divalent metal cation cofactor. Newly synthesized cardiolipins undergo remodeling, a process carried out by the enzyme tafazzin. A mutated tafazzin gene disrupts this post-synthetic remodeling and causes Barth syndrome (BTHS), an X-linked human disease (PMID: 16973164). BTHS patients seem to lack acyl specificity and consequently, many potential cardiolipin species can exist (PMID: 16226238).

Reactions and transport
1. NADH + Dihydroxyacetone phosphate + Hydrogen Ion => NAD + Glycerol 3-phosphate; catalyst: Glycerol-3-phosphate dehydrogenase [NAD(+)], cytoplasmic (GPD1)
2. Isotridecanoyl-CoA + Glycerol 3-phosphate => Coenzyme A + LPA(i-13:0/0:0); catalyst: Glycerol-3-phosphate acyltransferase 1, mitochondrial (GPAM)
3. LPA(i-13:0/0:0) + Isotetradecanoyl-CoA => Coenzyme A + PA(i-13:0/i-14:0); catalyst: 1-acyl-sn-glycerol-3-phosphate acyltransferase epsilon (AGPAT5)
4. Cytidine triphosphate + PA(i-13:0/i-14:0) => CDP-DG(i-13:0/i-14:0) + Pyrophosphate; catalyst: Phosphatidate cytidylyltransferase 2 (CDS2); EC 2.7.7.41
5. CDP-DG(i-13:0/i-14:0) + Glycerol 3-phosphate => Cytidine monophosphate + PGP(i-13:0/i-14:0); catalyst: CDP-diacylglycerol--glycerol-3-phosphate 3-phosphatidyltransferase, mitochondrial (PGS1); EC 2.7.8.5
6. Water + PGP(i-13:0/i-14:0) => Phosphate + PG(i-13:0/i-14:0); catalyst: Phosphatidylglycerophosphatase and protein-tyrosine phosphatase 1 (PTPMT1)
7. CDP-DG(i-18:0/i-17:0) + PG(i-13:0/i-14:0) => Cytidine monophosphate + CL(i-13:0/i-14:0/i-18:0/i-17:0); catalyst: Cardiolipin synthase (CRLS1)

Linked pathways
Glycolysis via Dihydroxyacetone phosphate

Proteins
Phosphatidate cytidylyltransferase 2 (CDS2, O95674); Cardiolipin synthase (CRLS1, Q9UJA2); CDP-diacylglycerol--glycerol-3-phosphate 3-phosphatidyltransferase, mitochondrial (PGS1, Q32NB8); Glycerol-3-phosphate acyltransferase 1, mitochondrial (GPAM, Q9HCL2); Glycerol-3-phosphate dehydrogenase [NAD(+)], cytoplasmic (GPD1, P21695); Phosphatidylglycerophosphatase and protein-tyrosine phosphatase 1 (PTPMT1, Q8WUK0); 1-acyl-sn-glycerol-3-phosphate acyltransferase epsilon (AGPAT5, Q9NUQ2)

Metabolites
CDP-DG(i-13:0/i-14:0); CDP-DG(i-18:0/i-17:0); CL(i-13:0/i-14:0/i-18:0/i-17:0); Coenzyme A; Cytidine monophosphate; Cytidine triphosphate; Dihydroxyacetone phosphate; Glycerol 3-phosphate; Hydrogen Ion; Isotetradecanoyl-CoA; Isotridecanoyl-CoA; LPA(i-13:0/0:0); NAD; NADH; PA(i-13:0/i-14:0); PG(i-13:0/i-14:0); PGP(i-13:0/i-14:0); Phosphate; Pyrophosphate; Water

References
PMID 16678169, PMID 21173190, PMID 22409430, PMID 18238778, PMID 16460752, PMID 24549054, PMID 7772607, PMID 14702039, PMID 17974005